Evidenced-Zma-Model_SEED_model (cropsinsilico/tissue-specific-FBA-models): cholesterol biosynthesis II (via 24,25-dihydrolanosterol)
Organism: Zea mays
12 reactions and 8 genes.
The model file names no subsystems; reactions are grouped by the subsystem or pathway that their identifiers have in BiGG, VMH, KEGG or MetaCyc, so a group may be only a fragment of its pathway.

reaction | equation | compartment | EC | gene rule | PMID
RXN66-15 | NADPH + H+ + O2 + 4,4-Dimethyl-5alpha-cholesta-8-en-3beta-ol ⇌ H2O + (3beta,4alpha,5alpha)-4-(hydroxymethyl)-4-methylcholest-8-en-3-ol + NADP | cytosol_0 | 1.14.13.72 | GRMZM2G127067_T01.CDS | -
RXN66-16 | NADPH + (3beta,4alpha,5alpha)-4-(hydroxymethyl)-4-methylcholest-8-en-3-ol + H+ + O2 ⇌ 2 H2O + NADP + (3beta,4alpha,5alpha)-3-hydroxy-4-methylcholest-8-ene-4-carbaldehyde | cytosol_0 | 1.14.13.72 | GRMZM2G127067_T01.CDS | -
RXN66-17 | NADPH + O2 + (3beta,4alpha,5alpha)-3-hydroxy-4-methylcholest-8-ene-4-carbaldehyde ⇌ H2O + (3beta,4alpha,5alpha)-3-hydroxy-4-methylcholest-8-ene-4-carboxylate + NADP | cytosol_0 | 1.14.13.72 | GRMZM2G127067_T01.CDS | -
RXN66-17 | NADH + O2 + (3beta,4alpha,5alpha)-3-hydroxy-4-methylcholest-8-ene-4-carbaldehyde → H2O + NAD + (3beta,4alpha,5alpha)-3-hydroxy-4-methylcholest-8-ene-4-carboxylate | cytosol_0 | 1.14.13.72 | GRMZM2G127067_T01.CDS | -
RXN66-16 | (3beta,4alpha,5alpha)-4-(hydroxymethyl)-4-methylcholest-8-en-3-ol + NADH + H+ + O2 → 2 H2O + NAD + (3beta,4alpha,5alpha)-3-hydroxy-4-methylcholest-8-ene-4-carbaldehyde | cytosol_0 | 1.14.13.72 | GRMZM2G127067_T01.CDS | -
RXN66-15 | NADH + H+ + O2 + 4,4-Dimethyl-5alpha-cholesta-8-en-3beta-ol → H2O + (3beta,4alpha,5alpha)-4-(hydroxymethyl)-4-methylcholest-8-en-3-ol + NAD | cytosol_0 | 1.14.13.72 | GRMZM2G127067_T01.CDS | -
RXN66-20 | NADPH + (3beta,4alpha,5alpha)-4-methylcholest-8-en-3-ol + H+ + O2 ⇌ H2O + (3beta,4alpha,5alpha)-4-(hydroxymethyl)cholest-8-en-3-ol + NADP | cytosol_0 | 1.14.13.72 | GRMZM2G176301_T03.CDS or GRMZM2G000531_T01.CDS or GRMZM2G000531_T04.CDS or GRMZM2G176301_T02.CDS or GRMZM2G176301_T01.CDS or GRMZM2G000531_T03.CDS or GRMZM2G000531_T02.CDS | -
RXN66-21 | NADPH + (3beta,4alpha,5alpha)-4-(hydroxymethyl)cholest-8-en-3-ol + H+ + O2 → 2 H2O + (3beta,4alpha,5alpha)-3-hydroxycholest-8-ene-4-carbaldehyde + NADP | cytosol_0 | 1.14.13.72 | GRMZM2G176301_T03.CDS or GRMZM2G176301_T02.CDS or GRMZM2G176301_T01.CDS | -
RXN66-21 | (3beta,4alpha,5alpha)-4-(hydroxymethyl)cholest-8-en-3-ol + NADH + H+ + O2 ⇌ 2 H2O + NAD + (3beta,4alpha,5alpha)-3-hydroxycholest-8-ene-4-carbaldehyde | cytosol_0 | 1.14.13.72 | GRMZM2G176301_T03.CDS or GRMZM2G176301_T02.CDS or GRMZM2G176301_T01.CDS | -
RXN66-22 | NADPH + (3beta,4alpha,5alpha)-3-hydroxycholest-8-ene-4-carbaldehyde + O2 ⇌ H2O + (3beta,4alpha,5alpha)-3-hydroxycholest-8-ene-4-carboxylate + NADP | cytosol_0 | 1.14.13.72 | GRMZM2G176301_T03.CDS or GRMZM2G000531_T01.CDS or GRMZM2G000531_T04.CDS or GRMZM2G176301_T02.CDS or GRMZM2G176301_T01.CDS or GRMZM2G000531_T03.CDS or GRMZM2G000531_T02.CDS | -
RXN66-22 | NADH + (3beta,4alpha,5alpha)-3-hydroxycholest-8-ene-4-carbaldehyde + O2 → H2O + NAD + (3beta,4alpha,5alpha)-3-hydroxycholest-8-ene-4-carboxylate | cytosol_0 | 1.14.13.72 | GRMZM2G176301_T03.CDS or GRMZM2G000531_T01.CDS or GRMZM2G000531_T04.CDS or GRMZM2G176301_T02.CDS or GRMZM2G176301_T01.CDS or GRMZM2G000531_T03.CDS or GRMZM2G000531_T02.CDS | -
RXN66-20 | (3beta,4alpha,5alpha)-4-methylcholest-8-en-3-ol + NADH + H+ + O2 → H2O + NAD + (3beta,4alpha,5alpha)-4-(hydroxymethyl)cholest-8-en-3-ol | cytosol_0 | 1.14.13.72 | GRMZM2G176301_T03.CDS or GRMZM2G000531_T01.CDS or GRMZM2G000531_T04.CDS or GRMZM2G176301_T02.CDS or GRMZM2G176301_T01.CDS or GRMZM2G000531_T03.CDS or GRMZM2G000531_T02.CDS | -

Genes: GRMZM2G127067_T01.CDS, GRMZM2G176301_T03.CDS, GRMZM2G000531_T01.CDS, GRMZM2G000531_T04.CDS, GRMZM2G176301_T02.CDS, GRMZM2G176301_T01.CDS, GRMZM2G000531_T03.CDS, GRMZM2G000531_T02.CDS